Vitamin B12 metabolism in Streptococcus mutans TCI 400
Subsystem of AGORA2 Streptococcus mutans TCI 400, a genome-scale metabolic model of Streptococcus mutans TCI 400, version 2.01. It holds 13 reactions and 3 genes.

- Adenosyl cobyrinate diamide + 4 ATP + 4 L-glutamine + 4 H2O => adenosyl-cobyric acid + 4 ADP + 4 L-glutamate + 4 H+ + 4 phosphate in the cytosol. adenosylcobyric acid synthase (glutamine-hydrolysing) (EC 6.3.5.10), encoded by WP_002267733.1.
- ATP + Cobinamide + H+ <=> Adenosyl cobinamide + triphosphate(5-) in the cytosol. Cobinamide adenyltransferase (EC 2.5.1.17), no gene assigned.
- Adenosyl cobinamide + ATP => Adenosyl cobinamide phosphate + ADP + H+ in the cytosol. Adenosyl cobinamide kinase (EC 2.7.1.156), no gene assigned.
- Adenosyl cobinamide phosphate + GTP + H+ => Adenosine-GDP-cobinamide + Diphosphate in the cytosol. Adenosyl cobinamide phosphate guanyltransferase (EC 2.7.1.156), no gene assigned.
- Adenosine-GDP-cobinamide + N1-(alpha-D-ribosyl)-5,6-dimethylbenzimidazole => Adenosylcobalamin + GMP + H+ in the cytosol. Adenosylcobalamin 5-phosphate synthase (EC 3.1.3.73), no gene assigned.
- cobalt-precorrin 8 <=> Cobyrinate in the cytosol. precorrin-8X methylmutase (EC 5.4.1.2), encoded by K3Y_RS0104785 or WP_019317695.1.
- 2 S-Adenosyl-L-methionine + Coproporphyrinogen III => 2 CO2 + 2 5-Deoxyadenosine + 2 L-methionine + Protoporphyrinogen IX in the cytosol. Oxygen Independent coproporphyrinogen-III oxidase (EC 1.3.99.22), no gene assigned.
- 3 Fumarate + Protoporphyrinogen IX => Protoporphyrin + 3 Succinate in the cytosol. protoporphyrinogen oxidase (anaerobic) (EC 1.3.3.4), no gene assigned.
- H+ + Precorrin 8 => Hydrogenobyrinate in the cytosol. precorrin-8X methylmutase (EC 5.4.1.2), encoded by WP_019317695.1 or K3Y_RS0104785.
- N1-(5-Phospho-alpha-D-ribosyl)-5,6-dimethylbenzimidazole + H2O => phosphate + N1-(alpha-D-ribosyl)-5,6-dimethylbenzimidazole in the cytosol. alpha-ribazole 5-phosphate phosphatase (EC 3.1.3.-), no gene assigned.
- 2 S-Adenosyl-L-methionine + Uroporphyrinogen III => 2 S-Adenosyl-L-homocysteine + dihydrosirohydrochlorin + H+ in the cytosol. uroporphyrinogen methyltransferase (EC 2.1.1.107), no gene assigned.
- dihydrosirohydrochlorin + NAD+ => H+ + NADH + sirohydrochlorin in the cytosol. sirohydrochlorin dehydrogenase (NAD) (EC 1.3.1.76, 2.1.1.107), no gene assigned.
- Fe2+ + sirohydrochlorin => 3 H+ + Siroheme in the cytosol. sirohydrochlorin ferrochelatase (EC 2.1.1.107, 1.3.1.76, 4.99.1.4), no gene assigned.